One subsystem of 735.10 (emmamglass/ProbioticsAndWomensHealth), a genome-scale metabolic model of Pseudohaemophilus parahaemolyticus: 16 reactions and 14 genes.
The model file names no subsystems; reactions are grouped by the subsystem or pathway that their identifiers have in BiGG, VMH, KEGG or MetaCyc, so a group may be only a fragment of its pathway.
Gene identifiers with a prefix, such as hpaa:E5Q53_00560, appear to be sequence matches in KEGG and can belong to other species.

reaction | equation | compartment | EC | gene rule | PMID
Molybdenum Cofactor Biosynthesis Protein 1 | H2O + GTP -> 8-amino-2,12,12-trihydroxy-4,4a,5a,6,9,10,11,11a,12,12a-decahydro-[1,3,2]dioxaphosphinino[4',5':5,6]pyrano[3,2-g]pteridine 2-oxide + PPi + H+ | cytosol | 4.1.99.18 | hpaa:E5Q53_00560 | -
Gtp 8,9-Hydrolase | H2O + GTP -> Formamidopyrimidine nucleoside triphosphate + H+ | cytosol | 3.5.4.16 | hpaa:E5Q53_00115 or ruj:E5Z56_03445 | -
Formamidopyrimidine Nucleoside Triphosphate Amidohydrolase | H2O + Formamidopyrimidine nucleoside triphosphate <-> 2,5-Diaminopyrimidine nucleoside triphosphate + Formate + H+ | cytosol | 3.5.4.16 | hpaa:E5Q53_00115 or ruj:E5Z56_03445 | -
2,5-Diaminopyrimidine Nucleoside Triphosphate Mutase | 2,5-Diaminopyrimidine nucleoside triphosphate <-> 2,5-Diamino-6-(5'-triphosphoryl-3',4'-trihydroxy-2'-oxopentyl)- amino-4-oxopyrimidine | cytosol | 3.5.4.16 | hpaa:E5Q53_00115 or ruj:E5Z56_03445 | -
2-Amino-4-Hydroxy-6-(Erythro-1,2,3-Trihydroxypropyl) Dihydropteridine Triphosphate Hydrolase | 2,5-Diamino-6-(5'-triphosphoryl-3',4'-trihydroxy-2'-oxopentyl)- amino-4-oxopyrimidine -> 7,8-Dihydroneopterin 3'-triphosphate + H2O | cytosol | 3.5.4.16 | hpaa:E5Q53_00115 or ruj:E5Z56_03445 | -
Dihydroneopterin triphosphate pyrophosphatase | H2O + 7,8-Dihydroneopterin 3'-triphosphate -> Dihydroneopterin phosphate + PPi + H+ | cytosol | 3.6.1.-, 3.6.1.67 | hpaa:E5Q53_07730 | -
2-Amino-4-Hydroxy-6-(Erythro-1,2,3-Trihydroxypropyl) Dihydropteridine Triphosphate Lyase | 7,8-Dihydroneopterin 3'-triphosphate <-> Triphosphate + 6-Pyruvoyltetrahydropterin | cytosol | 4.2.3.12 | hpaa:E5Q53_01490 | -
7,8-Dihydroneopterin 3'-Triphosphate Acetaldehyde-Lyase (6-Carboxy-5,6,7,8-Tetrahydropterin And Triphosphate-Forming) | H2O + 7,8-Dihydroneopterin 3'-triphosphate <-> 2-amino-4-oxo-3,4,5,6,7,8-hexahydropteridine-6-carboxylate + H+ + Acetaldehyde + Triphosphate | cytosol | 4.1.2.50 | hpaa:E5Q53_01490 | -
7-carboxy-7-carbaguanine:ammonia ligase (ADP-forming) | 2-amino-4-oxo-4,7-dihydro-3H-pyrrolo[2,3-d]pyrimidine-5-carboxylate + ATP + NH3 -> 7-Cyano-7-deazaguanine + H2O + ADP + Phosphate + H+ | cytosol | 6.3.4.20 | hpaa:E5Q53_01495 | -
Aminodeoxychorismate Synthase | L-Glutamine + Chorismate <-> L-Glutamate + ADC | cytosol | 2.6.1.85 | hpaa:E5Q53_07295 or rha:RHA1_ro06665 or hpaa:E5Q53_02110 | -
7,8-dihydrofolate synthetase | Dihydropteroate + ATP + L-Glutamate -> ADP + Phosphate + H+ + Dihydrofolate | cytosol | 6.3.2.12, 6.3.2.17 | hpaa:E5Q53_09480 | -
Aminodeoxychorismate Lyase | ADC -> ABEE + Pyruvate + H+ | cytosol | 4.1.3.38 | hpaa:E5Q53_07290 | -
(2-amino-4-hydroxy-7,8-dihydropteridin-6-yl)methyl-diphosphate:4-aminobenzoate 2-amino-4-hydroxydihydropteridine-6-methenyltransferase | ABEE + 2-Amino-4-hydroxy-6-hydroxymethyl-7-8-dihydropteridinediphosphate -> PPi + Dihydropteroate | cytosol | 2.5.1.15 | hpaa:E5Q53_06615 | -
2-Amino-4-hydroxy-6-hydroxymethyl-7,8-dihydropteridine:4- | ABEE + 6-hydroxymethyl dihydropterin <-> H2O + Dihydropteroate | cytosol | 2.5.1.15 | hpaa:E5Q53_06615 | -
Dihydroneopterin Aldolase | Dihydroneopterin <-> Glycolaldehyde + 6-hydroxymethyl dihydropterin | cytosol | 4.1.2.25 | hpaa:E5Q53_02795 | -
2-amino-4-hydroxy-6-hydroxymethyldihydropteridine diphosphokinase | 6-hydroxymethyl dihydropterin + ATP <-> 2-Amino-4-hydroxy-6-hydroxymethyl-7-8-dihydropteridinediphosphate + AMP + 2 H+ | cytosol | 2.7.6.3 | hpaa:E5Q53_03400 | -

Genes: hpaa:E5Q53_00560, hpaa:E5Q53_09480, hpaa:E5Q53_00115, ruj:E5Z56_03445, hpaa:E5Q53_03400, hpaa:E5Q53_01495, hpaa:E5Q53_07290, hpaa:E5Q53_06615, hpaa:E5Q53_07295, rha:RHA1_ro06665, hpaa:E5Q53_02110, hpaa:E5Q53_07730, hpaa:E5Q53_01490, hpaa:E5Q53_02795

Subsystem: Folate biosynthesis